Path2Models BMID000000140776: Insect hormone biosynthesis
Organism: Lactobacillus acidophilus (strain 30SC)
1 reaction.
The model assigns no subsystems; reactions are grouped by the KEGG pathway of their KEGG reaction, so a group may be only a fragment of its pathway. Arrows are two-way because the pipeline did not curate directions.

1. 2-trans,6-trans-farnesol:NADP+ 1-oxidoreductase, EC 1.1.1.216
   H(+) + (2E,6E)-farnesal + NADPH <=> (2E,6E)-farnesol + NADP(+)  (intracellular)